One subsystem of AGORA2 Escherichia coli KTE34, a genome-scale metabolic model of Escherichia coli KTE34, version 2.01: 15 reactions and 24 genes.

1. Erythrose 4-phosphate dehydrogenase, EC 1.2.1.72
   D-Erythrose 4-phosphate + Water + Nicotinamide adenine dinucleotide <=> 4-Phospho-D-erythronate + 2 proton + Nicotinamide adenine dinucleotide - reduced  (cytosol)
   Genes: (WEY_RS15790 or WEY_RS15795 or WEY_RS15800 or WEY_RS13835) or (WEY_RS05880 or WP_000218480.1)
   MetaNetX MNXR1822

2. Erythronate 4-phosphate (4per) dehydrogenase, EC 1.1.1.290
   4-Phospho-D-erythronate + Nicotinamide adenine dinucleotide <=> proton + Nicotinamide adenine dinucleotide - reduced + 2-Oxo-3-hydroxy-4-phosphobutanoate  (cytosol)
   Genes: 1169352.3.1126_3.peg
   MetaNetX MNXR4160

3. O-Phospho-4-hydroxy-L-threonine:2-oxoglutarate aminotransferase, EC 2.6.1.52
   L-glutamate + 2-Oxo-3-hydroxy-4-phosphobutanoate <=> 2-Oxoglutarate + O-Phospho-4-hydroxy-L-threonine  (cytosol)
   Genes: 1169352.3.2810.peg
   MetaNetX MNXR32039

4. 4-Hydroxy-L-threonine synthase, EC 4.2.3.1
   Water + O-Phospho-4-hydroxy-L-threonine => 4-Hydroxy-L-threonine + hydrogenphosphate  (cytosol)
   Genes: WEY_RS20640 or WP_000781063.1
   MetaNetX MNXR239

5. NAD-dependent threonine 4-phosphate dehydrogenase, EC 1.1.1.262
   Nicotinamide adenine dinucleotide + O-Phospho-4-hydroxy-L-threonine <=> 2-Amino-3-oxo-4-phosphonooxybutyrate + proton + Nicotinamide adenine dinucleotide - reduced  (cytosol)
   Genes: 1169352.3.526_6.peg
   MetaNetX MNXR85368

6. 4-hydroxythreonine-4-phosphate dehydrogenase, EC 1.1.1.262
   2-Amino-3-oxo-4-phosphonooxybutyrate + proton => 3-Amino-2-oxopropyl phosphate + Carbon dioxide  (cytosol)
   Genes: WEY_RS20415 or WP_000241277.1
   MetaNetX MNXR85587

7. pyridoxine 5-phosphate synthase, EC 2.6.99.2
   3-Amino-2-oxopropyl phosphate + 1-deoxy-D-xylulose 5-phosphate => 2 Water + proton + Pyridoxine 5-phosphate + hydrogenphosphate  (cytosol)
   Genes: 1169352.3.3338.peg
   MetaNetX MNXR8716

8. Pyridoxine 5-Phosphate Oxidase, EC 1.4.3.5
   O2 + Pyridoxine 5-phosphate => Hydrogen peroxide + Pyridoxal 5-phosphate  (cytosol)
   Genes: 1169352.3.1817.peg
   MetaNetX MNXR4138

9. Pyridoxal 5-Phosphate Phosphatase, EC 3.1.3.74
   Water + Pyridoxal 5-phosphate => hydrogenphosphate + Pyridoxal  (cytosol)
   Genes: 1169352.3.3055_16.peg
   Rhea 20536; KEGG R00173; MetaNetX MNXR103368

10. Pyridoxal Kinase, EC 2.7.1.35
   ATP + Pyridoxal => ADP + proton + Pyridoxal 5-phosphate  (cytosol)
   Genes: 1169352.3.1815_11.peg or 1169352.3.3175_11.peg
   Rhea 10227; KEGG R00174; MetaNetX MNXR103361

11. pyridoxine 5-phosphate oxidase (anaerboic, EC 1.4.3.5
   Nicotinamide adenine dinucleotide + Pyridoxine 5-phosphate => proton + Nicotinamide adenine dinucleotide - reduced + Pyridoxal 5-phosphate  (cytosol)

12. 4-(phosphonooxy)threonine:NAD oxidoreductase
   Nicotinamide adenine dinucleotide + O-Phospho-4-hydroxy-L-threonine <=> 3-Amino-2-oxopropyl phosphate + Carbon dioxide + Nicotinamide adenine dinucleotide - reduced  (cytosol)
   Genes: WEY_RS20415 or WP_000241277.1

13. Pyridoxamine Kinase, EC 2.7.1.35
   ATP + Pyridoxamine => ADP + proton + Pyridoxamine 5-phosphate  (cytosol)
   Genes: (WEY_RS08205 or WP_000789751.1 or WEY_RS14550) or (WEY_RS20645 or WP_000241662.1)
   Rhea 25107; KEGG R02493; MetaNetX MNXR103357

14. Pyridoxamine 5-Phosphate Oxidase, EC 1.4.3.5
   Water + O2 + Pyridoxamine 5-phosphate => Hydrogen peroxide + Ammonium + Pyridoxal 5-phosphate  (cytosol)
   Genes: WEY_RS14540
   MetaNetX MNXR84084

15. Pyridoxine Kinase, EC 2.7.1.35
   ATP + Pyridoxine => ADP + proton + Pyridoxine 5-phosphate  (cytosol)
   Genes: (WEY_RS14550 or WP_000789751.1 or WEY_RS08205) or (WEY_RS20645 or WP_000241662.1)
   Rhea 25111; KEGG R01909; MetaNetX MNXR103362

Genes: WEY_RS20640, WP_000781063.1, WEY_RS20415, WP_000241277.1, WEY_RS15790, WEY_RS15795, WEY_RS15800, WEY_RS13835, WEY_RS05880, WP_000218480.1, 1169352.3.2810.peg, 1169352.3.1817.peg, 1169352.3.3338.peg, 1169352.3.1126_3.peg, 1169352.3.526_6.peg, WEY_RS14540, WEY_RS08205, WP_000789751.1, WEY_RS14550, WEY_RS20645, WP_000241662.1, 1169352.3.1815_11.peg, 1169352.3.3175_11.peg, 1169352.3.3055_16.peg

Subsystem: Vitamin B6 metabolism